palmitate biosynthesis II (type II fatty acid synthase) in an organism or community that the file does not name
Subsystem of GCA_002925905.1 (dienerlab/2026_strain_course), a genome-scale metabolic model of an organism or community that the file does not name. It holds 113 reactions and 14 genes.

1. Butanoate:CoA ligase (AMP-forming), EC 6.2.1.2, 6.2.1.3
   ATP + CoA + Butyrate → PPi + H+ + AMP + Butyryl-CoA  (cytosol)
   Genes: PRDB01000002_1_336
   KEGG R01176; MetaNetX MNXR106852

2. Palmitate:CoA ligase (AMP-forming), EC 6.2.1.2, 6.2.1.3
   ATP + CoA + Palmitate → PPi + H+ + AMP + Palmitoyl-CoA  (cytosol)
   Genes: PRDB01000002_1_336
   KEGG R01280; MetaNetX MNXR99153

3. FACOAL140(ISO), EC 6.2.1.2, 6.2.1.3
   ATP + CoA + fa1 → PPi + AMP + fa1coa  (cytosol)
   Genes: PRDB01000002_1_336

4. FACOAL150(anteiso), EC 6.2.1.2, 6.2.1.3
   ATP + CoA + fa4 → PPi + AMP + fa4coa  (cytosol)
   Genes: PRDB01000002_1_336

5. FACOAL150(ISO), EC 6.2.1.2, 6.2.1.3
   ATP + CoA + fa3 → PPi + AMP + fa3coa  (cytosol)
   Genes: PRDB01000002_1_336

6. FACOAL160(ISO), EC 6.2.1.2, 6.2.1.3
   ATP + CoA + fa6 → PPi + AMP + fa6coa  (cytosol)
   Genes: PRDB01000002_1_336

7. FACOAL170(anteiso), EC 6.2.1.2, 6.2.1.3
   ATP + CoA + fa12 → PPi + AMP + fa12coa  (cytosol)
   Genes: PRDB01000002_1_336

8. FACOAL170(ISO), EC 6.2.1.2, 6.2.1.3
   ATP + CoA + fa11 → PPi + AMP + fa11coa  (cytosol)
   Genes: PRDB01000002_1_336

9. Dodecanoyl-[acyl-carrier protein]:malonyl-CoA C-acyltransferase(decarboxylating, oxoacyl- and enoyl-reducing), EC 1.3.1.9
   H+ + NADH + (2E)-Dodecenoyl-[acp] → NAD + Dodecanoyl-ACP  (cytosol)
   Genes: PRDB01000002_1_336 or PRDB01000021_1_31
   KEGG R04724; MetaNetX MNXR109080

10. dodecanoyl-[acyl-carrier-protein]:malonyl-[acyl-carrier-protein] C-acyltransferase (decarboxylating), EC 2.3.1.179, 2.3.1.41
   H+ + Dodecanoyl-ACP + Malonyl-acyl-carrierprotein- → CO2 + 3-oxotetradecanoyl-acp + ACP  (cytosol)
   Genes: PRDB01000002_1_336 or PRDB01000009_1_46 or PRDB01000011_1_113 or PRDB01000011_1_117 or PRDB01000020_1_105
   KEGG R04726; MetaNetX MNXR109082

11. (3R)-3-Hydroxytetradecanoyl-[acyl-carrier-protein]:NADP+ oxidoreductase, EC 1.1.1.100
   NADP + HMA ⇌ H+ + NADPH + 3-oxotetradecanoyl-acp  (cytosol)
   Genes: PRDB01000002_1_336 or PRDB01000004_1_486 or PRDB01000011_1_115
   KEGG R04566; MetaNetX MNXR94944

12. Dodecanoyl-[acyl-carrier-protein] hydrolase, EC 3.1.2.14
   H2O + Dodecanoyl-ACP → H+ + ACP + ddca  (cytosol)
   Genes: PRDB01000004_1_465 or PRDB01000010_1_166 or PRDB01000010_1_174 or PRDB01000031_1_36
   KEGG R04014; MetaNetX MNXR108591

13. acyl-coenzyme A ligase, EC 6.2.1.2, 6.2.1.3
   ATP + CoA + ddca → PPi + H+ + AMP + Lauroyl-CoA  (cytosol)
   Genes: PRDB01000002_1_336
   MetaNetX MNXR120051

14. (3R)-3-Hydroxybutanoyl-[acyl-carrier-protein] hydro-lyase, EC 4.2.1.59
   (R)-3-Hydroxybutanoyl-[acyl-carrier protein] → H2O + But-2-enoyl-[acyl-carrier protein]  (cytosol)
   Genes: PRDB01000001_1_1161 or PRDB01000017_1_95
   KEGG R04428; MetaNetX MNXR94886

15. Butyryl-[acyl-carrier protein]:malonyl-CoA C-acyltransferase(decarboxylating, oxoacyl- and enoyl-reducing), EC 1.3.1.9
   H+ + NADH + But-2-enoyl-[acyl-carrier protein] → NAD + Butyryl-ACP  (cytosol)
   Genes: PRDB01000002_1_336 or PRDB01000021_1_31
   KEGG R04429; MetaNetX MNXR108883

16. butyryl-[acyl-carrier protein]:malonyl-[acyl-carrier-protein] C-acyltransferase (decarboxylating), EC 2.3.1.179, 2.3.1.41
   H+ + Butyryl-ACP + Malonyl-acyl-carrierprotein- → CO2 + 3-Oxohexanoyl-[acp] + ACP  (cytosol)
   Genes: PRDB01000002_1_336 or PRDB01000009_1_46 or PRDB01000011_1_113 or PRDB01000011_1_117 or PRDB01000020_1_105
   KEGG R04952; MetaNetX MNXR109245

17. (3R)-3-Hydroxyhexanoyl-[acyl-carrier-protein]:NADP+ oxidoreductase, EC 1.1.1.100
   NADP + D-3-Hydroxyhexanoyl-[acp] ⇌ H+ + NADPH + 3-Oxohexanoyl-[acp]  (cytosol)
   Genes: PRDB01000002_1_336 or PRDB01000004_1_486 or PRDB01000011_1_115
   KEGG R04953; MetaNetX MNXR94952

18. 3-hydroxyacyl-[acyl-carrier-protein] dehydratase (n-C4:0), EC 4.2.1.59
   (R)-3-Hydroxyacyl-[acyl-carrier protein] ⇌ H2O + But-2-enoyl-[acyl-carrier protein]  (cytosol)
   Genes: PRDB01000001_1_1161 or PRDB01000017_1_95

19. (3R)-3-Hydroxybutanoyl-[acyl-carrier-protein] hydro-lyase, EC 4.2.1.59
   D-3-Hydroxyhexanoyl-[acp] ⇌ H2O + (2E)-Hexenoyl-[acp]  (cytosol)
   Genes: PRDB01000001_1_1161 or PRDB01000002_1_336 or PRDB01000017_1_95
   KEGG R04954; MetaNetX MNXR94887

20. Hexanoyl-[acyl-carrier protein]:malonyl-CoA C-acyltransferase(decarboxylating, oxoacyl- and enoyl-reducing), EC 1.3.1.9
   H+ + NADH + (2E)-Hexenoyl-[acp] → NAD + Hexanoyl-ACP  (cytosol)
   Genes: PRDB01000002_1_336 or PRDB01000021_1_31
   KEGG R04955; MetaNetX MNXR109246

21. hexanoyl-[acyl-carrier protein]:malonyl-[acyl-carrier-protein] C-acyltransferase (decarboxylating), EC 2.3.1.179, 2.3.1.41
   H+ + Hexanoyl-ACP + Malonyl-acyl-carrierprotein- → CO2 + 3-oxooctanoyl-acp + ACP  (cytosol)
   Genes: PRDB01000002_1_336 or PRDB01000009_1_46 or PRDB01000011_1_113 or PRDB01000011_1_117 or PRDB01000020_1_105
   KEGG R04957; MetaNetX MNXR109248

22. (3R)-3-Hydroxyoctanoyl-[acyl-carrier-protein]:NADP+ oxidoreductase, EC 1.1.1.100
   NADP + (R)-3-Hydroxyoctanoyl-[acyl-carrier protein] ⇌ H+ + NADPH + 3-oxooctanoyl-acp  (cytosol)
   Genes: PRDB01000002_1_336 or PRDB01000004_1_486 or PRDB01000011_1_115
   KEGG R04536; MetaNetX MNXR94953

23. (3R)-3-Hydroxypalmitoyl-[acyl-carrier-protein] hydro-lyase, EC 4.2.1.59
   R-3-hydroxypalmitoyl-acyl-carrierprotein- ⇌ H2O + (2E)-Hexadecenoyl-[acp]  (cytosol)
   Genes: PRDB01000001_1_1161 or PRDB01000002_1_336 or PRDB01000017_1_95
   KEGG R04544; MetaNetX MNXR94881

24. Hexadecanoyl-[acyl-carrier protein]:malonyl-CoA C-acyltransferase(decarboxylating, oxoacyl- and enoyl-reducing), EC 1.3.1.9
   H+ + NADH + (2E)-Hexadecenoyl-[acp] → NAD + hexadecanoyl-acp  (cytosol)
   Genes: PRDB01000002_1_336 or PRDB01000021_1_31
   KEGG R04969; MetaNetX MNXR109258

25. trans hexadecenoyl-[acp] reductase, EC 1.3.1.9
   H+ + NADH + (2E)-Hexadecenoyl-[acp] → NAD + Palmitoyl-ACP  (cytosol)
   Genes: PRDB01000021_1_31

26. 3-oxoacyl-[acyl-carrier-protein] synthase (n-C18:0), EC 2.3.1.179, 2.3.1.41
   H+ + Malonyl-acyl-carrierprotein- + Palmitoyl-ACP → CO2 + ACP + 3-Oxooctadecanoyl-[acyl-carrier protein]  (cytosol)
   Genes: PRDB01000009_1_46 or PRDB01000011_1_113 or PRDB01000020_1_105

27. 3-oxoacyl-[acyl-carrier-protein] reductase (n-C18:0), EC 1.1.1.100
   H+ + NADPH + 3-Oxooctadecanoyl-[acyl-carrier protein] ⇌ NADP + R-3-Hydroxyoctadecanoyl-acyl-carrierprotein-  (cytosol)
   Genes: PRDB01000004_1_486 or PRDB01000011_1_115

28. 3-hydroxyacyl-[acyl-carrier-protein] dehydratase (n-C18:0), EC 4.2.1.59
   R-3-Hydroxyoctadecanoyl-acyl-carrierprotein- → H2O + trans-octadec-2-enoyl-[acyl-carrier protein]  (cytosol)
   Genes: PRDB01000001_1_1161 or PRDB01000017_1_95
   KEGG R07764; MetaNetX MNXR94883

29. (3R)-3-Hydroxybutanoyl-[acyl-carrier-protein] hydro-lyase, EC 4.2.1.59
   (R)-3-Hydroxyoctanoyl-[acyl-carrier protein] → H2O + (2E)-Octenoyl-[acp]  (cytosol)
   Genes: PRDB01000001_1_1161 or PRDB01000002_1_336 or PRDB01000017_1_95
   KEGG R04537; MetaNetX MNXR94888

30. Octanoyl-[acyl-carrier protein]:malonyl-CoA C-acyltransferase(decarboxylating, oxoacyl- and enoyl-reducing), EC 1.3.1.9
   H+ + NADH + (2E)-Octenoyl-[acp] → NAD + Octanoyl-ACP  (cytosol)
   Genes: PRDB01000002_1_336 or PRDB01000021_1_31
   KEGG R04958; MetaNetX MNXR109249

31. Octanoyl-[acyl-carrier protein]:malonyl-[acyl-carrier-protein] C-acyltransferase (decarboxylating), EC 2.3.1.179, 2.3.1.41
   H+ + Octanoyl-ACP + Malonyl-acyl-carrierprotein- → CO2 + 3-oxodecanoyl-acp + ACP  (cytosol)
   Genes: PRDB01000002_1_336 or PRDB01000009_1_46 or PRDB01000011_1_113 or PRDB01000011_1_117 or PRDB01000020_1_105
   KEGG R04960; MetaNetX MNXR109251

32. (3R)-3-Hydroxydecanoyl-[acyl-carrier-protein]:NADP+ oxidoreductase, EC 1.1.1.100
   H+ + NADPH + 3-oxodecanoyl-acp → NADP + (R)-3-Hydroxydecanoyl-[acyl-carrier protein]  (cytosol)
   Genes: PRDB01000002_1_336 or PRDB01000004_1_486 or PRDB01000011_1_115
   KEGG R04534; MetaNetX MNXR94941

33. (3R)-3-Hydroxybutanoyl-[acyl-carrier-protein] hydro-lyase, EC 4.2.1.59
   (R)-3-Hydroxydecanoyl-[acyl-carrier protein] ⇌ H2O + (2E)-Decenoyl-[acp]  (cytosol)
   Genes: PRDB01000001_1_1161 or PRDB01000002_1_336 or PRDB01000017_1_95
   KEGG R04535; MetaNetX MNXR94876

34. Decanoyl-[acyl-carrier protein]:malonyl-CoA C-acyltransferase(decarboxylating, oxoacyl- and enoyl-reducing), EC 1.3.1.9
   H+ + NADH + (2E)-Decenoyl-[acp] → NAD + Decanoyl-ACP  (cytosol)
   Genes: PRDB01000002_1_336 or PRDB01000021_1_31
   KEGG R04961; MetaNetX MNXR109252

35. Decanoyl-[acyl-carrier protein]:malonyl-[acyl-carrier-protein] C-acyltransferase (decarboxylating), EC 2.3.1.179, 2.3.1.41
   H+ + Decanoyl-ACP + Malonyl-acyl-carrierprotein- → CO2 + 3-oxododecanoyl-acp + ACP  (cytosol)
   Genes: PRDB01000002_1_336 or PRDB01000009_1_46 or PRDB01000011_1_113 or PRDB01000011_1_117 or PRDB01000020_1_105
   KEGG R04963; MetaNetX MNXR109254

36. (3R)-3-Hydroxydodecanoyl-[acyl-carrier-protein]:NADP+ oxidoreductase, EC 1.1.1.100
   NADP + D-3-Hydroxydodecanoyl-[acp] ⇌ H+ + NADPH + 3-oxododecanoyl-acp  (cytosol)
   Genes: PRDB01000002_1_336 or PRDB01000004_1_486 or PRDB01000011_1_115
   KEGG R04964; MetaNetX MNXR94942

37. fatty-acyl-ACP hydrolase, EC 3.1.2.14
   H2O + Decanoyl-ACP → H+ + ACP + Decanoate  (cytosol)
   Genes: PRDB01000010_1_174
   KEGG R08158; MetaNetX MNXR111735

38. fatty-acid--CoA ligase (decanoate), peroxisomal, EC 6.2.1.2, 6.2.1.3
   ATP + CoA + Decanoate → PPi + H+ + AMP + Decanoyl-CoA  (cytosol)
   Genes: PRDB01000002_1_336
   MetaNetX MNXR118203

39. fatty-acyl-ACP hydrolase, EC 3.1.2.14
   H2O + Octanoyl-ACP → H+ + ACP + octanoate  (cytosol)
   Genes: PRDB01000010_1_174
   KEGG R08157; MetaNetX MNXR111734

40. octanoyl-CoA ligase, EC 6.2.1.2, 6.2.1.3
   ATP + CoA + octanoate → PPi + H+ + AMP + Octanoyl-CoA  (cytosol)
   Genes: PRDB01000002_1_336
   MetaNetX MNXR99205

41. (3R)-3-Hydroxypalmitoyl-[acyl-carrier-protein] hydro-lyase, EC 4.2.1.59
   HMA ⇌ H2O + (2E)-Tetradecenoyl-[acp]  (cytosol)
   Genes: PRDB01000001_1_1161 or PRDB01000002_1_336 or PRDB01000017_1_95
   KEGG R04568; MetaNetX MNXR94879

42. Tetradecanoyl-[acyl-carrier protein]:malonyl-CoA C-acyltransferase(decarboxylating, oxoacyl- and enoyl-reducing), EC 1.3.1.9
   H+ + NADH + (2E)-Tetradecenoyl-[acp] → NAD + Myristoyl-ACP  (cytosol)
   Genes: PRDB01000002_1_336 or PRDB01000021_1_31
   KEGG R04966; MetaNetX MNXR109255

43. Tetradecanoyl-[acyl-carrier protein]:malonyl-[acyl-carrier-protein] C-acyltransferase (decarboxylating), EC 2.3.1.179, 2.3.1.41
   H+ + Myristoyl-ACP + Malonyl-acyl-carrierprotein- → CO2 + 3-oxohexadecanoyl-acp + ACP  (cytosol)
   Genes: PRDB01000002_1_336 or PRDB01000009_1_46 or PRDB01000011_1_113 or PRDB01000011_1_117 or PRDB01000020_1_105
   KEGG R04968; MetaNetX MNXR109257

44. (3R)-3-Hydroxypalmitoyl-[acyl-carrier-protein]:NADP+ oxidoreductase, EC 1.1.1.100
   NADP + R-3-hydroxypalmitoyl-acyl-carrierprotein- ⇌ H+ + NADPH + 3-oxohexadecanoyl-acp  (cytosol)
   Genes: PRDB01000002_1_336 or PRDB01000004_1_486 or PRDB01000011_1_115
   KEGG R04543; MetaNetX MNXR94946

45. fatty-acyl-ACP hydrolase, EC 3.1.2.14
   H2O + Myristoyl-ACP → H+ + ACP + Myristic acid  (cytosol)
   Genes: PRDB01000010_1_174
   KEGG R08159; MetaNetX MNXR111736

46. acyl-coenzyme A ligase, EC 6.2.1.2, 6.2.1.3
   ATP + CoA + Myristic acid → PPi + H+ + AMP + Myristoyl-CoA  (cytosol)
   Genes: PRDB01000002_1_336

47. (3R)-3-Hydroxybutanoyl-[acyl-carrier protein]:NADP+ oxidoreductase, EC 1.1.1.100
   NADP + (R)-3-Hydroxybutanoyl-[acyl-carrier protein] ⇌ H+ + NADPH + Acetoacetyl-ACP  (cytosol)
   Genes: PRDB01000002_1_336 or PRDB01000004_1_486 or PRDB01000011_1_115
   KEGG R04533; MetaNetX MNXR94951

48. Acyl-[acyl-carrier-protein]:malonyl-[acyl-carrier-protein] C-acyltransferase (decarboxylating), EC 2.3.1.179, 2.3.1.41
   H+ + Malonyl-acyl-carrierprotein- + Acetyl-ACP → CO2 + Acetoacetyl-ACP + ACP  (cytosol)
   Genes: PRDB01000002_1_336 or PRDB01000009_1_46 or PRDB01000011_1_113 or PRDB01000011_1_117 or PRDB01000020_1_105
   KEGG R04355; MetaNetX MNXR100912

49. 4-methyl-3-oxo-hexanoyl-ACP:NADP+ oxidoreductase, EC 1.1.1.100
   H+ + NADPH + 4-methyl-3-oxo-hexanoyl-ACP ⇌ NADP + 4-methyl-3-hydroxy-hexanoyl-ACP  (cytosol)
   Genes: PRDB01000004_1_486 or PRDB01000011_1_115

50. 6-methyl-3-oxo-octanoyl-ACP:NADP+ oxidoreductase, EC 1.1.1.100
   H+ + NADPH + 6-methyl-3-oxo-octanoyl-ACP ⇌ NADP + 6-methyl-3-hydroxy-octanoyl-ACP  (cytosol)
   Genes: PRDB01000004_1_486 or PRDB01000011_1_115

51. 8-methyl-3-oxo-decanoyl-ACP:NADP+ oxidoreductase, EC 1.1.1.100
   H+ + NADPH + 8-methyl-3-oxo-decanoyl-ACP ⇌ NADP + 8-methyl-3-hydroxy-decanoyl-ACP  (cytosol)
   Genes: PRDB01000004_1_486 or PRDB01000011_1_115

52. 10-methyl-3-oxo-dodecanoyl-ACP:NADP+ oxidoreductase, EC 1.1.1.100
   H+ + NADPH + 10-methyl-3-oxo-dodecanoyl-ACP ⇌ NADP + 10-methyl-3-hydroxy-dodecanoyl-ACP  (cytosol)
   Genes: PRDB01000004_1_486 or PRDB01000011_1_115

53. 12-methyl-3-oxo-tetra-decanoyl-ACP:NADP+ oxidoreductase, EC 1.1.1.100
   H+ + NADPH + 12-methyl-3-oxo-tetra-decanoyl-ACP ⇌ NADP + 12-methyl-3-hydroxy-tetra-decanoyl-ACP  (cytosol)
   Genes: PRDB01000004_1_486 or PRDB01000011_1_115

54. 14-methyl-3-oxo-hexa-decanoyl-ACP:NADP+ oxidoreductase, EC 1.1.1.100
   H+ + NADPH + 14-methyl-3-oxo-hexa-decanoyl-ACP ⇌ NADP + 14-methyl-3-hydroxy-hexa-decanoyl-ACP  (cytosol)
   Genes: PRDB01000004_1_486 or PRDB01000011_1_115

55. 5-methyl-3-oxo-hexanoyl-ACP:NADP+ oxidoreductase, EC 1.1.1.100
   H+ + NADPH + 5-methyl-3-oxo-hexanoyl-ACP ⇌ NADP + 5-methyl-3-hydroxy-hexanoyl-ACP  (cytosol)
   Genes: PRDB01000004_1_486 or PRDB01000011_1_115

56. 7-methyl-3-oxo-octanoyl-ACP:NADP+ oxidoreductase, EC 1.1.1.100
   H+ + NADPH + 7-methyl-3-oxo-octanoyl-ACP ⇌ NADP + 7-methyl-3-hydroxy-octanoyl-ACP  (cytosol)
   Genes: PRDB01000004_1_486 or PRDB01000011_1_115

57. 9-methyl-3-oxo-decanoyl-ACP:NADP+ oxidoreductase, EC 1.1.1.100
   H+ + NADPH + 9-methyl-3-oxo-decanoyl-ACP ⇌ NADP + 9-methyl-3-hydroxy-decanoyl-ACP  (cytosol)
   Genes: PRDB01000004_1_486 or PRDB01000011_1_115

58. 11-methyl-3-oxo-dodecanoyl-ACP:NADP+ oxidoreductase, EC 1.1.1.100
   H+ + NADPH + 11-methyl-3-oxo-dodecanoyl-ACP ⇌ NADP + 11-methyl-3-hydroxy-dodecanoyl-ACP  (cytosol)
   Genes: PRDB01000004_1_486 or PRDB01000011_1_115

59. 13-methyl-3-oxo-tetra-decanoyl-ACP:NADP+ oxidoreductase, EC 1.1.1.100
   H+ + NADPH + 13-methyl-3-oxo-tetra-decanoyl-ACP ⇌ NADP + 13-methyl-3-hydroxy-tetra-decanoyl-ACP  (cytosol)
   Genes: PRDB01000004_1_486 or PRDB01000011_1_115

60. 15-methyl-3-oxo-hexa-decanoyl-ACP:NADP+ oxidoreductase, EC 1.1.1.100
   H+ + NADPH + 15-methyl-3-oxo-hexa-decanoyl-ACP ⇌ NADP + 15-methyl-3-hydroxy-hexa-decanoyl-ACP  (cytosol)
   Genes: PRDB01000004_1_486 or PRDB01000011_1_115

61. 4-methyl-3-oxo-pentanoyl-ACP:NADP+ oxidoreductase, EC 1.1.1.100
   H+ + NADPH + 4-methyl-3-oxo-pentanoyl-ACP ⇌ NADP + 4-methyl-3-hydroxy-pentanoyl-ACP  (cytosol)
   Genes: PRDB01000004_1_486 or PRDB01000011_1_115

62. 6-methyl-3-oxo-heptanoyl-ACP:NADP+ oxidoreductase, EC 1.1.1.100
   H+ + NADPH + 6-methyl-3-oxo-heptanoyl-ACP ⇌ NADP + 6-methyl-3-hydroxy-heptanoyl-ACP  (cytosol)
   Genes: PRDB01000004_1_486 or PRDB01000011_1_115

63. 8-methyl-3-oxo-nonanoyl-ACP:NADP+ oxidoreductase, EC 1.1.1.100
   H+ + NADPH + 8-methyl-3-oxo-nonanoyl-ACP ⇌ NADP + 8-methyl-3-hydroxy-nonanoyl-ACP  (cytosol)
   Genes: PRDB01000004_1_486 or PRDB01000011_1_115

64. 10-methyl-3-oxo-undecanoyl-ACP:NADP+ oxidoreductase, EC 1.1.1.100
   H+ + NADPH + 10-methyl-3-oxo-undecanoyl-ACP ⇌ NADP + 10-methyl-3-hydroxy-undecanoyl-ACP  (cytosol)
   Genes: PRDB01000004_1_486 or PRDB01000011_1_115

65. 12-methyl-3-oxo-tridecanoyl-ACP:NADP+ oxidoreductase, EC 1.1.1.100
   H+ + NADPH + 12-methyl-3-oxo-tridecanoyl-ACP ⇌ NADP + 12-methyl-3-hydroxy-tridecanoyl-ACP  (cytosol)
   Genes: PRDB01000004_1_486 or PRDB01000011_1_115

66. 14-methyl-3-oxo-pentadecanoyl-ACP:NADP+ oxidoreductase, EC 1.1.1.100
   H+ + NADPH + 14-methyl-3-oxo-pentadecanoyl-ACP ⇌ NADP + 14-methyl-3-hydroxy-pentadecanoyl-ACP  (cytosol)
   Genes: PRDB01000004_1_486 or PRDB01000011_1_115

67. 3-Hydroxyoctodecanoyl-ACP:NADP+ oxidoreductase, EC 1.1.1.100
   H+ + NADPH + 3-Oxooctodecanoyl-ACP ⇌ NADP + 3-Hydroxyoctodecanoyl-ACP  (cytosol)
   Genes: PRDB01000004_1_486 or PRDB01000011_1_115

68. acyl-[acyl-carrier-protein]:NAD+ oxidoreductase, EC 1.3.1.9
   H+ + NADH + trans-2,3-Dehydroacyl-[acyl-carrier protein] → NAD + Acyl-[acyl-carrier protein]  (cytosol)
   Genes: PRDB01000021_1_31
   KEGG R01403; MetaNetX MNXR106970

69. (3R)-3-Hydroxypalmitoyl-[acyl-carrier protein] hydro-lyase, EC 4.2.1.59
   R-3-hydroxypalmitoyl-acyl-carrierprotein- ⇌ H2O + 2-Hexadecenoyl-[acyl-carrier protein]  (cytosol)
   Genes: PRDB01000001_1_1161 or PRDB01000017_1_95

70. rxn07579, EC 1.3.1.9
   H+ + NADH + (2E)-Octadecenoyl-[acp] → NAD + Stearoyl-[acyl-carrier protein]  (cytosol)
   Genes: PRDB01000021_1_31
   KEGG R07765; MetaNetX MNXR111353

71. 3-oxoacyl-[acyl-carrier-protein] synthase (n-C12:1), EC 2.3.1.179, 2.3.1.41
   H+ + Malonyl-acyl-carrierprotein- + cis-dec-3-enoyl-[acyl-carrier protein] → CO2 + ACP + 3-oxo-cis-dodec-5-enoyl-[acyl-carrier protein]  (cytosol)
   Genes: PRDB01000009_1_46 or PRDB01000011_1_113 or PRDB01000020_1_105

72. 3-oxoacyl-[acyl-carrier-protein] reductase (n-C12:1), EC 1.1.1.100
   H+ + NADPH + 3-oxo-cis-dodec-5-enoyl-[acyl-carrier protein] ⇌ NADP + (R)-3-hydroxy-cis-dodec-5-enoyl-[acyl-carrier protein]  (cytosol)
   Genes: PRDB01000004_1_486 or PRDB01000011_1_115

73. 3-hydroxyacyl-[acyl-carrier-protein] dehydratase (n-C12:1), EC 4.2.1.59
   (R)-3-hydroxy-cis-dodec-5-enoyl-[acyl-carrier protein] → H2O + trans-3-cis-5-dodecenoyl-[acyl-carrier protein]  (cytosol)
   Genes: PRDB01000001_1_1161 or PRDB01000017_1_95

74. enoyl-[acyl-carrier-protein] reductase (NADH) (n-C12:1), EC 1.3.1.9
   H+ + NADH + trans-3-cis-5-dodecenoyl-[acyl-carrier protein] ⇌ NAD + cis-dodec-5-enoyl-[acyl-carrier protein]  (cytosol)
   Genes: PRDB01000021_1_31

75. 3-oxoacyl-[acyl-carrier-protein] synthase (n-C14:1), EC 2.3.1.179, 2.3.1.41
   H+ + Malonyl-acyl-carrierprotein- + cis-dodec-5-enoyl-[acyl-carrier protein] → CO2 + ACP + 3-oxo-cis-myristol-7-eoyl-[acyl-carrier protein]  (cytosol)
   Genes: PRDB01000009_1_46 or PRDB01000011_1_113 or PRDB01000020_1_105

76. 3-oxoacyl-[acyl-carrier-protein] reductase (n-C14:1), EC 1.1.1.100
   H+ + NADPH + 3-oxo-cis-myristol-7-eoyl-[acyl-carrier protein] ⇌ NADP + (R)-3-hydroxy-cis-myristol-7-eoyl-[acyl-carrier protein]  (cytosol)
   Genes: PRDB01000004_1_486 or PRDB01000011_1_115

77. 3-hydroxyacyl-[acyl-carrier-protein] dehydratase (n-C14:1), EC 4.2.1.59
   (R)-3-hydroxy-cis-myristol-7-eoyl-[acyl-carrier protein] → H2O + trans-3-cis-7-myristoleoyl-[acyl-carrier protein]  (cytosol)
   Genes: PRDB01000001_1_1161 or PRDB01000017_1_95

78. enoyl-[acyl-carrier-protein] reductase (NADH) (n-C14:1), EC 1.3.1.9
   H+ + NADH + trans-3-cis-7-myristoleoyl-[acyl-carrier protein] ⇌ NAD + Tetradecenoyl-ACP  (cytosol)
   Genes: PRDB01000021_1_31

79. 3-oxoacyl-[acyl-carrier-protein] synthase (n-C16:1), EC 2.3.1.179, 2.3.1.41
   H+ + Malonyl-acyl-carrierprotein- + Tetradecenoyl-ACP → CO2 + ACP + 3-oxo-cis-palm-9-eoyl-[acyl-carrier protein]  (cytosol)
   Genes: PRDB01000009_1_46 or PRDB01000011_1_113 or PRDB01000020_1_105

80. 3-oxoacyl-[acyl-carrier-protein] reductase (n-C16:1), EC 1.1.1.100
   H+ + NADPH + 3-oxo-cis-palm-9-eoyl-[acyl-carrier protein] ⇌ NADP + (R)-3-hydroxy-cis-palm-9-eoyl-[acyl-carrier protein]  (cytosol)
   Genes: PRDB01000004_1_486 or PRDB01000011_1_115

81. 3-hydroxyacyl-[acyl-carrier-protein] dehydratase (n-C16:1), EC 4.2.1.59
   (R)-3-hydroxy-cis-palm-9-eoyl-[acyl-carrier protein] → H2O + trans-3-cis-9-palmitoleoyl-[acyl-carrier protein]  (cytosol)
   Genes: PRDB01000001_1_1161 or PRDB01000017_1_95

82. enoyl-[acyl-carrier-protein] reductase (NADH) (n-C16:1), EC 1.3.1.9
   H+ + NADH + trans-3-cis-9-palmitoleoyl-[acyl-carrier protein] ⇌ NAD + Hexadecenoyl-ACP  (cytosol)
   Genes: PRDB01000021_1_31

83. 3-oxoacyl-[acyl-carrier-protein] synthase (n-C18:1), EC 2.3.1.179, 2.3.1.41
   H+ + Malonyl-acyl-carrierprotein- + Hexadecenoyl-ACP → CO2 + ACP + 3-oxo-cis-vacc-11-enoyl-[acyl-carrier protein]  (cytosol)
   Genes: PRDB01000009_1_46 or PRDB01000011_1_113 or PRDB01000020_1_105

84. 3-oxoacyl-[acyl-carrier-protein] reductase (n-C18:1), EC 1.1.1.100
   H+ + NADPH + 3-oxo-cis-vacc-11-enoyl-[acyl-carrier protein] ⇌ NADP + (R)-3-hydroxy-cis-vacc-11-enoyl-[acyl-carrier protein]  (cytosol)
   Genes: PRDB01000004_1_486 or PRDB01000011_1_115

85. 3-hydroxyacyl-[acyl-carrier-protein] dehydratase (n-C18:1), EC 4.2.1.59
   (R)-3-hydroxy-cis-vacc-11-enoyl-[acyl-carrier protein] → H2O + trans-3-cis-11-vacceoyl-[acyl-carrier protein]  (cytosol)
   Genes: PRDB01000001_1_1161 or PRDB01000017_1_95

86. enoyl-[acyl-carrier-protein] reductase (NADH) (n-C18:1), EC 1.3.1.9
   H+ + NADH + trans-3-cis-11-vacceoyl-[acyl-carrier protein] ⇌ NAD + Octadecenoyl-ACP  (cytosol)
   Genes: PRDB01000021_1_31

87. fatty-acid-CoA ligase (decanoate transport via vectoral Co-A coupling), EC 6.2.1.2, 6.2.1.3
   ATP [cytosol] + CoA [cytosol] + H+ [extracellular space] + Decanoate [extracellular space] → PPi [cytosol] + 2 H+ [cytosol] + AMP [cytosol] + Decanoyl-CoA [cytosol]
   Genes: PRDB01000002_1_336

88. fatty-acid-CoA ligase (dodecanoate transport via vectoral Co-A coupling), EC 6.2.1.2, 6.2.1.3
   ATP [cytosol] + CoA [cytosol] + H+ [extracellular space] + ddca [extracellular space] → PPi [cytosol] + 2 H+ [cytosol] + AMP [cytosol] + Lauroyl-CoA [cytosol]
   Genes: PRDB01000002_1_336

89. fatty-acid-CoA ligase (tetradecanoate transport via vectoral Co-A coupling), EC 6.2.1.2, 6.2.1.3
   ATP [cytosol] + CoA [cytosol] + H+ [extracellular space] + Myristic acid [extracellular space] → PPi [cytosol] + 2 H+ [cytosol] + AMP [cytosol] + Myristoyl-CoA [cytosol]
   Genes: PRDB01000002_1_336

90. fatty-acid-CoA ligase (tetradecenoate transport via vectoral Co-A coupling), EC 6.2.1.2, 6.2.1.3
   ATP [cytosol] + CoA [cytosol] + H+ [extracellular space] + tetradecenoate [extracellular space] → PPi [cytosol] + H+ [cytosol] + AMP [cytosol] + Tetradecenoyl-CoA [cytosol]
   Genes: PRDB01000002_1_336

91. fatty-acid-CoA ligase (hexadecanoate transport via vectoral Co-A coupling), EC 6.2.1.2, 6.2.1.3
   ATP [cytosol] + CoA [cytosol] + H+ [extracellular space] + Palmitate [extracellular space] → PPi [cytosol] + 2 H+ [cytosol] + AMP [cytosol] + Palmitoyl-CoA [cytosol]
   Genes: PRDB01000002_1_336

92. fatty-acid-CoA ligase (hexadecenoate transport via vectoral Co-A coupling), EC 6.2.1.2, 6.2.1.3
   ATP [cytosol] + CoA [cytosol] + H+ [extracellular space] + hexadecenoate [extracellular space] → PPi [cytosol] + H+ [cytosol] + AMP [cytosol] + Hexadecenoyl-CoA [cytosol]
   Genes: PRDB01000002_1_336

93. fatty-acid-CoA ligase (octadecanoate transport via vectoral Co-A coupling), EC 6.2.1.2, 6.2.1.3
   ATP [cytosol] + CoA [cytosol] + H+ [extracellular space] + ocdca [extracellular space] → PPi [cytosol] + 2 H+ [cytosol] + AMP [cytosol] + strcoa [cytosol]
   Genes: PRDB01000002_1_336

94. fatty-acid-CoA ligase (octadecenoate transport via vectoral Co-A coupling), EC 6.2.1.2, 6.2.1.3
   ATP [cytosol] + CoA [cytosol] + H+ [extracellular space] + octadecenoate [extracellular space] → PPi [cytosol] + H+ [cytosol] + AMP [cytosol] + Octadecenoyl-CoA [cytosol]
   Genes: PRDB01000002_1_336

95. fatty-acid-CoA ligase (hexanoate transport via vectoral Co-A coupling), EC 6.2.1.2, 6.2.1.3
   ATP [cytosol] + CoA [cytosol] + H+ [extracellular space] + Hexanoate [extracellular space] → PPi [cytosol] + 2 H+ [cytosol] + AMP [cytosol] + Hexanoyl-CoA [cytosol]
   Genes: PRDB01000002_1_336

96. fatty-acid-CoA ligase (octanoate transport via vectoral Co-A coupling), EC 6.2.1.2, 6.2.1.3
   ATP [cytosol] + CoA [cytosol] + H+ [extracellular space] + octanoate [extracellular space] → PPi [cytosol] + 2 H+ [cytosol] + AMP [cytosol] + Octanoyl-CoA [cytosol]
   Genes: PRDB01000002_1_336

97. fatty-acid--CoA ligase (octadecynoate), EC 6.2.1.2, 6.2.1.3
   ATP + CoA + octadecynoate → PPi + AMP + Octadecynoyl-CoA  (cytosol)
   Genes: PRDB01000002_1_336

98. fatty-acyl-ACP hydrolase, EC 3.1.2.14
   H2O + Octadecanoyl-ACP → H+ + ACP + ocdca  (cytosol)
   Genes: PRDB01000010_1_174

99. acyl-coenzyme A ligase, EC 6.2.1.2, 6.2.1.3
   ATP + CoA + ocdca → PPi + H+ + AMP + strcoa  (cytosol)
   Genes: PRDB01000002_1_336
   MetaNetX MNXR99164

100. fatty-acid--CoA ligase (Iso-C16:1), EC 6.2.1.2, 6.2.1.3
   ATP + CoA + Fatty acid (Iso-C16:1) ⇌ PPi + H+ + AMP + Iso-C16:1 CoA  (cytosol)
   Genes: PRDB01000002_1_336

101. fatty-acid--CoA ligase (anteiso-C17:1), EC 6.2.1.2, 6.2.1.3
   ATP + CoA + Fatty acid (Anteiso-C17:1) ⇌ PPi + H+ + AMP + Anteiso-C17:1 CoA  (cytosol)
   Genes: PRDB01000002_1_336

102. fatty-acid--CoA ligase (Iso-C17:1), EC 6.2.1.2, 6.2.1.3
   ATP + CoA + Fatty acid (Iso-C17:1) ⇌ PPi + H+ + AMP + Iso-C17:1 CoA  (cytosol)
   Genes: PRDB01000002_1_336

103. fatty-acid--CoA ligase (Iso-C14:0), EC 6.2.1.2, 6.2.1.3
   ATP + CoA + fa1 → PPi + AMP + Iso-C14:0 CoA  (cytosol)
   Genes: PRDB01000002_1_336

104. fatty-acid--CoA ligase (anteiso-C15:0), EC 6.2.1.2, 6.2.1.3
   ATP + CoA + fa4 → PPi + AMP + Anteiso-C15:0 CoA  (cytosol)
   Genes: PRDB01000002_1_336

105. fatty-acid--CoA ligase (Iso-C15:0), EC 6.2.1.2, 6.2.1.3
   ATP + CoA + fa3 → PPi + AMP + Iso-C15:0 CoA  (cytosol)
   Genes: PRDB01000002_1_336

106. fatty-acid--CoA ligase (Iso-C16:0), EC 6.2.1.2, 6.2.1.3
   ATP + CoA + fa6 → PPi + AMP + Iso-C16:0 CoA  (cytosol)
   Genes: PRDB01000002_1_336

107. fatty-acid--CoA ligase (Iso-C17:0), EC 6.2.1.2, 6.2.1.3
   ATP + CoA + fa11 → PPi + AMP + Iso-C17:0 CoA  (cytosol)
   Genes: PRDB01000002_1_336

108. acyl coa transferase (c18:1(c9)), EC 6.2.1.2, 6.2.1.3
   ATP + CoA + Oleate → PPi + H+ + AMP + cis-octadec-9-enoyl-coa  (cytosol)
   Genes: PRDB01000002_1_336
   MetaNetX MNXR122919

109. b-ketoacyl synthetase (Iso-C14:0), EC 2.3.1.179, 2.3.1.41
   12 H+ + 8 NADPH + 4 Malonyl-acyl-carrierprotein- + Iso-C6:0 ACP → 4 H2O + 4 CO2 + 8 NADP + 4 ACP + Iso-C14:0 ACP  (cytosol)
   Genes: PRDB01000009_1_46 or PRDB01000011_1_113 or PRDB01000020_1_105

110. b-ketoacyl synthetase (Iso-C15:0), EC 2.3.1.179, 2.3.1.41
   12 H+ + 8 NADPH + 4 Malonyl-acyl-carrierprotein- + Iso-C7:0 ACP → 4 H2O + 4 CO2 + 8 NADP + 4 ACP + iso-C15:0 ACP  (cytosol)
   Genes: PRDB01000009_1_46 or PRDB01000011_1_113 or PRDB01000020_1_105

111. b-ketoacyl synthetase (C15:0), EC 2.3.1.179, 2.3.1.41
   15 H+ + 10 NADPH + 5 Malonyl-acyl-carrierprotein- + Fatty Acid (n-C5:0 ACP) → 5 H2O + 5 CO2 + 10 NADP + 5 ACP + pentadecanoyl-ACP (n-C15:0ACP)  (cytosol)
   Genes: PRDB01000009_1_46 or PRDB01000011_1_113 or PRDB01000020_1_105

112. b-ketoacyl synthetase (Iso-C16:0), EC 2.3.1.179, 2.3.1.41
   15 H+ + 10 NADPH + 5 Malonyl-acyl-carrierprotein- + Iso-C6:0 ACP → 5 H2O + 5 CO2 + 10 NADP + 5 ACP + Iso-C16:0 ACP  (cytosol)
   Genes: PRDB01000009_1_46 or PRDB01000011_1_113 or PRDB01000020_1_105

113. b-ketoacyl synthetase (C17:0), EC 2.3.1.179, 2.3.1.41
   18 H+ + 12 NADPH + 6 Malonyl-acyl-carrierprotein- + Fatty Acid (n-C5:0 ACP) → 6 H2O + 6 CO2 + 12 NADP + 6 ACP + heptadecanoyl-ACP (n-C17:0ACP)  (cytosol)
   Genes: PRDB01000009_1_46 or PRDB01000011_1_113 or PRDB01000020_1_105

Genes: PRDB01000002_1_336, PRDB01000021_1_31, PRDB01000001_1_1161, PRDB01000017_1_95, PRDB01000004_1_486, PRDB01000011_1_115, PRDB01000009_1_46, PRDB01000011_1_113, PRDB01000011_1_117, PRDB01000020_1_105, PRDB01000004_1_465, PRDB01000010_1_166, PRDB01000010_1_174, PRDB01000031_1_36